One subsystem of filtered-Reactions.tbl (DriesClose/Validation-PaRMMoSaHN), a genome-scale metabolic model of an organism or community that the file does not name: 13 reactions and 2 genes.

1. Adenosine:phosphate alpha-D-ribosyltransferase, EC 2.4.2.1
   Phosphate + Adenosine <-> Adenine + Ribose 1-phosphate  (cytosol)
   Genes: MAHDIM_05750
   KEGG R01561; MetaNetX MNXR103343

2. Deoxyadenosine:orthophosphate ribosyltransferase, EC 2.4.2.1
   Phosphate + Deoxyadenosine <-> Adenine + deoxyribose-1-phosphate  (cytosol)
   Genes: MAHDIM_05750
   KEGG R02557; MetaNetX MNXR103344

3. Deoxyguanosine:orthophosphate ribosyltransferase, EC 2.4.2.2, 2.4.2.4
   Phosphate + Deoxyguanosine <-> Guanine + deoxyribose-1-phosphate  (cytosol)
   Genes: MAHDIM_05750 or MAHDIM_07850
   KEGG R01969; MetaNetX MNXR103346

4. guanosine:phosphate alpha-D-ribosyltransferase, EC 2.4.2.1
   Phosphate + Guanosine <-> Ribose 1-phosphate + Guanine  (cytosol)
   Genes: MAHDIM_05750
   KEGG R02147; MetaNetX MNXR103345

5. inosine:phosphate alpha-D-ribosyltransferase, EC 2.4.2.1
   Phosphate + Inosine <-> Ribose 1-phosphate + HYXN  (cytosol)
   Genes: MAHDIM_05750
   KEGG R01863; MetaNetX MNXR103347

6. Deoxyinosine:orthophosphate ribosyltransferase, EC 2.4.2.2, 2.4.2.4
   Phosphate + Deoxyinosine <-> HYXN + deoxyribose-1-phosphate  (cytosol)
   Genes: MAHDIM_05750 or MAHDIM_07850
   KEGG R02748; MetaNetX MNXR103348

7. deoxyuridine:orthophosphate 2-deoxy-D-ribosyltransferase, EC 2.4.2.2, 2.4.2.4
   Phosphate + Deoxyuridine <-> Uracil + deoxyribose-1-phosphate  (cytosol)
   Genes: MAHDIM_05750 or MAHDIM_07850
   KEGG R02484; MetaNetX MNXR97818

8. Uridine:phosphate alpha-D-ribosyltransferase, EC 2.4.2.2, 2.4.2.3
   Phosphate + Uridine <-> Uracil + Ribose 1-phosphate  (cytosol)
   Genes: MAHDIM_07850
   KEGG R01876; MetaNetX MNXR103377

9. purine-nucleoside:phosphate ribosyltransferase, EC 2.4.2.1
   Phosphate + Nebularine <-> Ribose 1-phosphate + Purine  (cytosol)
   Genes: MAHDIM_05750
   KEGG R08368; MetaNetX MNXR103350

10. 5-fluorouridine:phosphate alpha-D-ribosyltransferase, EC 2.4.2.2, 2.4.2.3
   Ribose 1-phosphate + 5-FU <-> Phosphate + 5-Fluorouridine  (cytosol)
   Genes: MAHDIM_07850
   KEGG R08229; MetaNetX MNXR111790

11. N-Ribosylnicotinamide:orthophosphate ribosyltransferase, EC 2.4.2.1
   Phosphate + N-Ribosylnicotinamide -> H+ + Ribose 1-phosphate + Nicotinamide  (cytosol)
   Genes: MAHDIM_05750
   KEGG R02294; MetaNetX MNXR103048

12. Nicotinate D-ribonucleoside:orthophosphate ribosyltransferase, EC 2.4.2.1
   Phosphate + Nicotinate D-ribonucleoside -> H+ + Ribose 1-phosphate + Niacin  (cytosol)
   Genes: MAHDIM_05750
   KEGG R02295; MetaNetX MNXR102011

13. Xanthosine:orthophosphate ribosyltransferase, EC 2.4.2.1
   Phosphate + Xanthosine -> Ribose 1-phosphate + XAN  (cytosol)
   Genes: MAHDIM_05750
   KEGG R02297; MetaNetX MNXR103349

Genes: MAHDIM_05750, MAHDIM_07850

Subsystem: nucleoside and nucleotide degradation (archaea)